Fatty Acid Degradation in an organism or community that the file does not name
Subsystem of bin49.fa_assembly.RAST.mdl (vicru93/Community-scale-metabolic-modelling-in-AD), a genome-scale metabolic model of an organism or community that the file does not name. It holds 3 reactions and 4 genes.
The model file names no subsystems; reactions are grouped by the subsystem or pathway that their identifiers have in BiGG, VMH, KEGG or MetaCyc, so a group may be only a fragment of its pathway.

- NAD + (S)-3-Hydroxybutyryl-CoA <=> NADH + H+ + Acetoacetyl-CoA in the cytosol. (S)-3-Hydroxybutanoyl-CoA:NAD+ oxidoreductase (EC 1.1.1.35, 1.1.1.211), encoded by bin49.fa_assembly.RAST.CDS.491_mRNA and bin49.fa_assembly.RAST.CDS.491 and bin49.fa_assembly.RAST.CDS.1156_mRNA and bin49.fa_assembly.RAST.CDS.1156.
- (S)-3-Hydroxybutyryl-CoA => H2O + Crotonyl-CoA in the cytosol. (S)-3-Hydroxybutanoyl-CoA hydro-lyase (EC 4.2.1.17, 4.2.1.-, 4.2.1.55), encoded by bin49.fa_assembly.RAST.CDS.491_mRNA and bin49.fa_assembly.RAST.CDS.491 and bin49.fa_assembly.RAST.CDS.1156_mRNA and bin49.fa_assembly.RAST.CDS.1156.
- 2 Acetyl-CoA => CoA + Acetoacetyl-CoA in the cytosol. Acetyl-CoA:acetyl-CoA C-acetyltransferase (EC 2.3.1.9), no gene assigned.